One subsystem of Path2Models BMID000000140879, a genome-scale metabolic model of Wigglesworthia glossinidia brevipalpis: 12 reactions and 9 genes.
The model assigns no subsystems; reactions are grouped by the KEGG pathway of their KEGG reaction, so a group may be only a fragment of its pathway. Arrows are two-way because the pipeline did not curate directions.

reaction | equation | compartment | EC | gene rule | PMID
ATP:L-aspartate 4-phosphotransferase | ATP + L-aspartate(1-) <=> 4-phosphonato-L-aspartic acid(2-) + ADP | intracellular | 2.7.2.4 | WGLp591 | -
L-Aspartate-4-semialdehyde:NADP+ oxidoreductase (phosphorylating) | H(+) + 4-phosphonato-L-aspartic acid(2-) + NADPH <=> L-aspartate 4-semialdehyde + NADP(+) + phosphate | intracellular | 1.2.1.11 | WGLp443 | -
L-Homoserine:NAD+ oxidoreductase | H(+) + NADH(2-) + L-aspartate 4-semialdehyde <=> L-homoserine zwitterion + NAD(+) | intracellular | 1.1.1.3 | WGLp591 | -
L-homoserine:NADP+ oxidoreductase | H(+) + L-aspartate 4-semialdehyde + NADPH <=> L-homoserine zwitterion + NADP(+) | intracellular | 1.1.1.3 | WGLp591 | -
2,3,4,5-Tetrahydrodipicolinate:NADP+ oxidoreductase | H(+) + NADPH + (S)-2,3-dihydrodipicolinate <=> (S)-2,3,4,5-tetrahydrodipicolinate(2-) + NADP(+) | intracellular | 1.3.1.26 | WGLp025 | -
2,3,4,5-Tetrahydrodipicolinate:NAD+ oxidoreductase | H(+) + NADH(2-) + (S)-2,3-dihydrodipicolinate <=> (S)-2,3,4,5-tetrahydrodipicolinate(2-) + NAD(+) | intracellular | 1.3.1.26 | WGLp025 | -
Succinyl-CoA:2,3,4,5-tetrahydropyridine-2,6-dicarboxylate N-succinyltransferase | H2O + (S)-2,3,4,5-tetrahydrodipicolinate(2-) + succinyl-CoA(5-) <=> CoA + L-2-succinylamino-6-oxoheptanedioate(3-) | intracellular | 2.3.1.117 | WGLp394 | -
L-aspartate-4-semialdehyde hydro-lyase [adding pyruvate and cyclizing; (2S,4S)-4-hydroxy-2,3,4,5-tetrahydrodipicolinate-forming] | pyruvate + L-aspartate 4-semialdehyde <=> H(+) + H2O + (4S)-4-hydroxy-2,3,4,5-tetrahydro-(2S)-dipicolinate | intracellular | 4.3.3.-, 4.3.3.7 | WGLp331 | -
UDP-N-acetylmuramoyl-L-alanyl-D-glutamyl-meso-2,6-diaminoheptanedioate:D-alanyl-D-alanine ligase(ADP-forming) | H(+) + UDP-N-acetylmuramoyl-L-alanyl-D-glutamyl-6-carboxy-L-lysyl-D-alanyl-D-alanine + ADP + phosphate <=> UDP-N-acetylmuramoyl-L-alanyl-D-gamma-glutamyl-meso-2,6-diaminoheptanedioate(4-) + ATP + D-alanyl-D-alanine | intracellular | 6.3.2.10, 6.3.2.15 | WGLp210 | -
UDP-N-acetylmuramoyl-L-alanyl-D-glutamate:(L)-meso-2,6-diaminoheptanedioate gamma-ligase (ADP-forming) | H(+) + UDP-N-acetylmuramoyl-L-alanyl-D-gamma-glutamyl-meso-2,6-diaminoheptanedioate(4-) + ADP + phosphate <=> ATP + meso-2,6-diaminopimelic acid dizwitterion + UDP-N-acetylmuramoyl-L-alanyl-D-glutamate(4-) | intracellular | 6.3.2.13 | WGLp211 | -
LL-2,6-Diaminoheptanedioate 2-epimerase | (2S,6S)-2,6-diaminopimelic acid dizwitterion <=> meso-2,6-diaminopimelic acid dizwitterion | intracellular | 5.1.1.7 | WGLp270 | -
N-Succinyl-LL-2,6-diaminoheptanedioate amidohydrolase | succinate(2-) + (2S,6S)-2,6-diaminopimelic acid dizwitterion <=> N-(3-carboxylatopropionyl)-LL-2,6-diaminopimelate(2-) + H2O | intracellular | 3.5.1.18 | WGLp282 | -

Subsystem: Lysine biosynthesis